Pathway: Tryptophan metabolism - Sphingobium sp. YBL2
KEGG pathway syb00380
Organism: Sphingobium sp. YBL2 (Prokaryotes > Bacteria > Alphaproteobacteria > Sphingobium)
Genes are placed on KEGG's reference pathway by orthology. The organism may not use every step.
Class: Metabolism > Amino acid metabolism

[Reactions]
* L-Formylkynurenine => L-Kynurenine. L-Formylkynurenine + H2O <=> Formate + L-Kynurenine (R01959, EC 3.5.1.9). Catalysed by arylformamidase: TZ53_10565.
* 2-Aminomuconate semialdehyde => 2-Aminomuconate. 2-Aminomuconate semialdehyde + NAD+ + H2O <=> 2-Aminomuconate + H+ + NADH (R03889, EC 1.2.1.32). Catalysed by aminomuconate-semialdehyde/2-hydroxymuconate-6-semialdehyde dehydrogenase: TZ53_09005, TZ53_23450.
* 3-Hydroxyanthranilate => Cinnavalininate. 2 3-Hydroxyanthranilate + 4 Oxygen <=> Cinnavalininate + 2 Superoxide + 2 Hydrogen peroxide + 2 H+ (R02670, EC 1.11.1.21, 1.11.1.6). Catalysed by catalase: TZ53_24755; catalase-peroxidase: TZ53_08405.
* Indole-3-acetaldehyde => Indole-3-acetate. Indole-3-acetaldehyde + NAD+ + H2O <=> Indole-3-acetate + NADH + H+ (R02678, EC 1.2.1.3). Catalysed by aldehyde dehydrogenase (NAD+): TZ53_01910, TZ53_11105, TZ53_19615, TZ53_18010, TZ53_05665.
* Formylanthranilate => Anthranilate. Formylanthranilate + H2O <=> Formate + Anthranilate (R00988, EC 3.5.1.9). Catalysed by arylformamidase: TZ53_10565.
* 3-Hydroxykynurenamine => 4,8-Dihydroxyquinoline. 3-Hydroxykynurenamine + Oxygen <=> 4,8-Dihydroxyquinoline + Ammonia + Hydrogen peroxide (R04907, EC 1.4.3.4). Catalysed by monoamine oxidase: TZ53_09440, TZ53_09165.
* 2-Oxoadipate => Glutaryl-CoA. 2-Oxoadipate + CoA + NAD+ <=> Glutaryl-CoA + CO2 + NADH + H+ (R01933, EC 1.2.1.-). Catalysed by dihydrolipoyl dehydrogenase: TZ53_14875, TZ53_19885; 2-oxoglutarate dehydrogenase E2 component (dihydrolipoamide succinyltransferase): TZ53_14865.
* Crotonoyl-CoA => (S)-3-Hydroxybutanoyl-CoA. (S)-3-Hydroxybutanoyl-CoA <=> Crotonoyl-CoA + H2O (R03026, EC 4.2.1.17). Catalysed by enoyl-CoA hydratase: TZ53_19940; 3-hydroxyacyl-CoA dehydrogenase / enoyl-CoA hydratase / 3-hydroxybutyryl-CoA epimerase: TZ53_18405, TZ53_19970.
* (S)-3-Hydroxybutanoyl-CoA => Acetoacetyl-CoA. (S)-3-Hydroxybutanoyl-CoA + NAD+ <=> Acetoacetyl-CoA + NADH + H+ (R01975, EC 1.1.1.35). Catalysed by 3-hydroxyacyl-CoA dehydrogenase / enoyl-CoA hydratase / 3-hydroxybutyryl-CoA epimerase: TZ53_18405, TZ53_19970.
* Acetoacetyl-CoA => Acetyl-CoA. 2 Acetyl-CoA <=> CoA + Acetoacetyl-CoA (R00238, EC 2.3.1.16, 2.3.1.9). Catalysed by acetyl-CoA C-acetyltransferase: TZ53_08345, TZ53_09330, TZ53_06955, TZ53_11025, TZ53_00415, TZ53_00475, TZ53_04145, TZ53_08585, TZ53_05405, TZ53_07410, TZ53_18400, TZ53_18990, TZ53_17135, TZ53_19660, TZ53_19965.
* 2-Aminomuconate => gamma-Oxalocrotonate. 2-Aminomuconate + H2O <=> gamma-Oxalocrotonate + Ammonia (R03887, EC 3.5.99.5). Catalysed by 2-aminomuconate deaminase: TZ53_02820.
* 5-Hydroxy-N-formylkynurenine => 5-Hydroxykynurenine. 5-Hydroxy-N-formylkynurenine + H2O <=> 5-Hydroxykynurenine + Formate (R04911, EC 3.5.1.9). Catalysed by arylformamidase: TZ53_10565.
* 5-Hydroxykynurenamine => 4,6-Dihydroxyquinoline. 5-Hydroxykynurenamine + H2O + Oxygen <=> 4,6-Dihydroxyquinoline + Ammonia + Hydrogen peroxide + H2O (R04908, EC 1.4.3.4). Catalysed by monoamine oxidase: TZ53_09440, TZ53_09165.
* Serotonin => 5-Hydroxyindoleacetaldehyde. Serotonin + H2O + Oxygen <=> 5-Hydroxyindoleacetaldehyde + Ammonia + Hydrogen peroxide (R02908, EC 1.4.3.4). Catalysed by monoamine oxidase: TZ53_09440, TZ53_09165.
* 5-Hydroxyindoleacetaldehyde => 5-Hydroxyindoleacetate. 5-Hydroxyindoleacetaldehyde + NAD+ + H2O <=> 5-Hydroxyindoleacetate + H+ + NADH (R04903, EC 1.2.1.3). Catalysed by aldehyde dehydrogenase (NAD+): TZ53_01910, TZ53_11105, TZ53_19615, TZ53_18010, TZ53_05665.
* Tryptamine => Indole-3-acetaldehyde. Tryptamine + H2O + Oxygen <=> Indole-3-acetaldehyde + Ammonia + Hydrogen peroxide (R02173, EC 1.4.3.4). Catalysed by monoamine oxidase: TZ53_09440, TZ53_09165.

[Compounds on the reference map, across all species]
Acetyl-CoA; L-Tryptophan; Anthranilate; 2-Oxoadipate; L-Kynurenine; Indolepyruvate; Acetoacetyl-CoA; Tryptamine; Indole; Glutaryl-CoA; 3-Hydroxyanthranilate; Indole-3-acetaldehyde; 5-Hydroxy-L-tryptophan; Serotonin; Crotonoyl-CoA; Indole-3-acetate; Indole-3-ethanol; N-Acetylserotonin; 7,8-Dihydroxykynurenate; (S)-3-Hydroxybutanoyl-CoA; 7,8-Dihydro-7,8-dihydroxykynurenate; 4-(2-Aminophenyl)-2,4-dioxobutanoate; Melatonin; 4-Hydroxy-2-quinolinecarboxylic acid; 2-Aminophenol; 2-Aminophenoxazin-3-one; N-Acetylisatin; 2-Aminomuconate; N-Acetylindoxyl; Xanthurenic acid; (Indol-3-yl)acetamide; L-Formylkynurenine; 2,3-Dihydroxyindole; Indole-3-acetaldehyde oxime; 3-Indoleacetonitrile; 3-Hydroxy-L-kynurenine; (Indol-3-yl)glycolaldehyde; gamma-Oxalocrotonate; 2-Formylaminobenzaldehyde; Quinolinate; 2-Aminomuconate semialdehyde; 2-Amino-3-carboxymuconate semialdehyde; 5-Hydroxyindoleacetaldehyde; 5-Hydroxyindoleacetate; 3-Hydroxykynurenamine; 4,8-Dihydroxyquinoline; 5-Hydroxykynurenamine; 4,6-Dihydroxyquinoline; Cinnavalininate; 5-(3'-Carboxy-3'-oxopropenyl)-4,6-dihydroxypicolinate; Formyl-N-acetyl-5-methoxykynurenamine; 6-Hydroxymelatonin; 3-Methylindolepyruvate; 4-(2-Amino-3-hydroxyphenyl)-2,4-dioxobutanoate; 5-Hydroxyindolepyruvate; Formyl-5-hydroxykynurenamine; 5-Hydroxy-N-formylkynurenine; 5-Hydroxykynurenine; 4-(2-Amino-5-hydroxyphenyl)-2,4-dioxobutanoate; Formylanthranilate; 5-(2'-Formylethyl)-4,6-dihydroxypicolinate; 5-(2'-Carboxyethyl)-4,6-dihydroxypicolinate; 5-(3'-Carboxy-3'-oxopropyl)-4,6-dihydroxypicolinate; Indoxyl; 5-Methoxytryptamine; 5-Methoxyindoleacetate; 6-Hydroxykynurenate; 8-Methoxykynurenate; 3-Methoxyanthranilate; 5-Hydroxyindoleacetylglycine; 3-Methyldioxyindole; 2-Formaminobenzoylacetate; Glucobrassicin; N-Methylserotonin; N-Methyltryptamine; Skatole; Picolinic acid; Indolylmethylthiohydroximate; Indolylmethyl-desulfoglucosinolate; S-(Indolylmethylthiohydroximoyl)-L-cysteine; N-Hydroxyl-tryptamine; (R)-(Indol-3-yl)lactate; 2-Oxoindole-3-acetate

[Related pathways]
* Glycolysis / Gluconeogenesis; Benzoate degradation; Phenylalanine, tyrosine and tryptophan biosynthesis; Aminobenzoate degradation; Nicotinate and nicotinamide metabolism
